Benzoate degradation in Geobacillus sp. (strain Y412MC61)
Subsystem of Path2Models BMID000000141222, a genome-scale metabolic model of Geobacillus sp. (strain Y412MC61). It holds 12 reactions and 44 genes.
The model assigns no subsystems; reactions are grouped by the KEGG pathway of their KEGG reaction, so a group may be only a fragment of its pathway. Arrows are two-way because the pipeline did not curate directions.

- H2O + crotonoyl-CoA(4-) ⇌ (S)-3-hydroxybutanoyl-CoA(4-) in the intracellular. (S)-3-Hydroxybutanoyl-CoA hydro-lyase (EC 4.2.1.-, 4.2.1.116, 4.2.1.17, 4.2.1.55), encoded by GYMC61_0829 or GYMC61_2280 or MetaCyc_GI3L_789_MONOMER or MetaCyc_GI3L_881_MONOMER or MetaCyc_GI3L_1972_MONOMER or MetaCyc_GI3L_2374_MONOMER or MetaCyc_GI3L_2538_MONOMER or MetaCyc_GI3L_2614_MONOMER or MetaCyc_GI3L_2856_MONOMER or MetaCyc_GI3L_2935_MONOMER or MetaCyc_GI3L_2969_MONOMER or MetaCyc_GI3L_2970_MONOMER. KEGG R03026.
- H(+) + acetoacetyl-CoA(4-) + NADPH ⇌ (S)-3-hydroxybutanoyl-CoA(4-) + NADP(+) in the intracellular. (S)-3-Hydroxybutanoyl-CoA:NADP+ oxidoreductase (EC 1.1.1.157, 1.1.1.35), encoded by GYMC61_2109 or GYMC61_2279 or GYMC61_2861 or GYMC61_3452 or GYMC61_3088. KEGG R01976.
- CoA + acetoacetyl-CoA(4-) ⇌ 2 acetyl-CoA(4-) in the intracellular. Acetyl-CoA:acetyl-CoA C-acetyltransferase (EC 2.3.1.16, 2.3.1.9), encoded by GYMC61_2110 or GYMC61_2284 or GYMC61_2498 or GYMC61_3453. KEGG R00238.
- CoA + 3-oxoadipyl-CoA(5-) ⇌ acetyl-CoA(4-) + succinyl-CoA(5-) in the intracellular. Succinyl-CoA:acetyl-CoA C-acyltransferase (EC 2.3.1.-, 2.3.1.16, 2.3.1.174), encoded by GYMC61_3087. KEGG R00829.
- H(+) + NADH(2-) + acetyl-CoA(4-) ⇌ CoA + acetaldehyde + NAD(+) in the intracellular. acetaldehyde:NAD+ oxidoreductase (CoA-acetylating) (EC 1.2.1.10), encoded by GYMC61_2297 or MetaCyc_GI3L_1107_MONOMER or MetaCyc_GI3L_1321_MONOMER or MetaCyc_GI3L_2401_MONOMER or MetaCyc_GI3L_2858_MONOMER or MetaCyc_GI3L_2943_MONOMER or MetaCyc_GI3L_2968_MONOMER or MetaCyc_GI3L_2391_MONOMER. KEGG R00228.
- pyruvate + acetaldehyde ⇌ 4-hydroxy-2-oxopentanoate in the intracellular. 4-hydroxy-2-oxopentanoate pyruvate-lyase (acetaldehyde-forming) (EC 4.1.3.39), encoded by GYMC61_2298 or MetaCyc_GI3L_2392_MONOMER. KEGG R00750.
- H2O + 2-Hydroxy-2,4-pentadienoate ⇌ 4-hydroxy-2-oxopentanoate in the intracellular. R02601 (EC 4.2.1.-, 4.2.1.80), encoded by MetaCyc_GI3L_2390_MONOMER. KEGG R02601.
- 2-Hydroxymuconate semialdehyde + H2O + NAD(+) ⇌ H(+) + NADH(2-) + (3E)-2-oxohex-3-enedioate in the intracellular. 2-Hydroxymuconate semialdehyde:NAD+ 6-oxidoreductase (EC 1.2.1.-, 1.2.1.32, 1.2.1.85), encoded by GYMC61_2295 or MetaCyc_GI3L_2389_MONOMER. KEGG R02762.
- (3E)-2-oxohex-3-enedioate ⇌ (3E)-2-oxohex-3-enedioate in the intracellular. R03966 (EC 5.3.2.-, 5.3.2.6), encoded by GYMC61_2300 or GYMC61_3465 or MetaCyc_GI3L_2394_MONOMER or MetaCyc_GI3L_3582_MONOMER. KEGG R03966.
- H(+) + (3E)-2-oxohex-3-enedioate ⇌ CO(2) + 2-Hydroxy-2,4-pentadienoate in the intracellular. 4-Oxalocrotonate carboxy-lyase (EC 4.1.1.77), encoded by GYMC61_2299 or MetaCyc_GI3L_2393_MONOMER. KEGG R02602.
- diphosphate(3-) + AMP + benzoyl-CoA ⇌ CoA + benzoate + ATP in the intracellular. benzoate:CoA ligase (AMP-forming) (EC 6.2.1.25), encoded by GYMC61_2828 or MetaCyc_GI3L_2934_MONOMER. KEGG R01422.
- diphosphate(3-) + AMP + cyclohexane-1-carboxyl-CoA ⇌ CoA + ATP + cyclohexanecarboxylate in the intracellular. R05620 (EC 6.2.1.-), encoded by GYMC61_2287. KEGG R05620.